One subsystem of Male whole body metabolic reconstruction, Harvey. (Digital-Metabolic-Twin-Centre/gpuGEM), a genome-scale metabolic model of Homo sapiens: 47122 reactions and 439 genes (part 80 of 230).
The model file names no subsystems; reactions are grouped by the subsystem or pathway that their identifiers have in BiGG, VMH, KEGG or MetaCyc, so a group may be only a fragment of its pathway.

reaction | equation | compartment | EC | gene rule | PMID
Muscle_ATPS4m | Muscle_adp [mitochondrion] + Muscle_pi [mitochondrion] + 4 Muscle_h [compartment i] → Muscle_h2o [mitochondrion] + 3 Muscle_h [mitochondrion] + Muscle_atp [mitochondrion] | several | - | ((ATP5F1D and ATP5F1A and ATP5F1B and ATP5F1C and ATP5F1E) or (ATP5F1A and ATP5F1D and ATP5F1E and ATP5F1B and ATP5F1C) or (ATP5F1D and ATP5F1C and ATP5F1A and ATP5F1E and ATP5F1B) or (ATP5F1A and ATP5F1D and ATP5F1B and ATP5F1C and ATP5F1E) or (ATP5F1D and ATP5F1A and ATP5F1E and ATP5F1B and ATP5F1C) or (ATP5F1D and ATP5F1A and ATP5F1B and ATP5F1C and ATP5F1E) or (ATP5F1D and ATP5F1A and ATP5F1E and ATP5F1B and ATP5F1C) or (ATP5F1D and ATP5F1A and ATP5F1C and ATP5F1B and ATP5F1E) or (ATP5F1A and ATP5F1C and ATP5F1D and ATP5F1B and ATP5F1E) or (ATP5F1D and ATP5F1A and ATP5F1B and ATP5F1C and ATP5F1E) or (ATP5F1D and ATP5F1E and ATP5F1B and ATP5F1C and ATP5F1A) or (ATP5F1D and ATP5F1B and ATP5F1C and ATP5F1A and ATP5F1E) or (ATP5F1D and ATP5F1C and ATP5F1B and ATP5F1A and ATP5F1E) or (ATP5F1C and ATP5F1D and ATP5F1E and ATP5F1B and ATP5F1A) or (ATP5F1D and ATP5F1A and ATP5F1C and ATP5F1E and ATP5F1B) or (ATP5F1D and ATP5F1A and ATP5F1E and ATP5F1B and ATP5F1C) or (ATP5F1D and ATP5F1C and ATP5F1A and ATP5F1B and ATP5F1E) or (ATP5F1D and ATP5F1B and ATP5F1C and ATP5F1A and ATP5F1E) or (ATP5F1C and ATP5F1D and ATP5F1B and ATP5F1A and ATP5F1E) or (ATP5F1D and ATP5F1E and ATP5F1B and ATP5F1C and ATP5F1A) or (ATP5F1C and ATP5F1D and ATP5F1A and ATP5F1B and ATP5F1E) or (ATP5F1D and ATP5F1C and ATP5F1E and ATP5F1B and ATP5F1A) or (ATP5F1A and ATP5F1C and ATP5F1D and ATP5F1E and ATP5F1B) or (ATP5F1C and ATP5F1D and ATP5F1A and ATP5F1E and ATP5F1B)) and ((ATP5MG and NSF and ATP5PD and ATP5MF and ATP5PF and ATP5MC1 and ATP5ME and ATP5PB) or (ATP5MC3 and NSF and ATP5PB and ATP5PD and ATP5ME and ATP5MG and ATP5MF and ATP5PF) or (NSF and ATP5PB and ATP5PD and ATP5ME and ATP5MG and ATP5MC2 and ATP5MF and ATP5PF) or (ATP5MG and NSF and ATP5PD and ATP5PF and ATP5MF and ATP5MC3 and ATP5ME and ATP5PB) or (NSF and ATP5PB and ATP5PD and ATP5MC1 and ATP5ME and ATP5MG and ATP5MF and ATP5PF) or (ATP5MC3 and NSF and ATP5MF and ATP5PB and ATP5PD and ATP5ME and ATP5MG and ATP5PF) or (ATP5MG and NSF and ATP5PD and ATP5MF and ATP5PF and ATP5PB and ATP5MC3 and ATP5ME) or (ATP5MC3 and ATP5MG and NSF and ATP5PD and ATP5PB and ATP5MF and ATP5PF and ATP5ME) or (ATP5MG and NSF and ATP5PD and ATP5PB and ATP5PF and ATP5MF and ATP5MC3 and ATP5ME) or (NSF and ATP5MF and ATP5PD and ATP5PF and ATP5MC1 and ATP5ME and ATP5PB and ATP5MG) or (ATP5MG and ATP5MC2 and NSF and ATP5PD and ATP5PF and ATP5MF and ATP5ME and ATP5PB) or (ATP5MG and NSF and ATP5PD and ATP5MF and ATP5PB and ATP5PF and ATP5MC3 and ATP5ME) or (ATP5MG and NSF and ATP5MC1 and ATP5MF and ATP5PB and ATP5PD and ATP5PF and ATP5ME) or (ATP5MG and NSF and ATP5PD and ATP5MF and ATP5MC3 and ATP5PF and ATP5ME and ATP5PB) or (NSF and ATP5PD and ATP5ME and ATP5PB and ATP5MG and ATP5MF and ATP5PF and ATP5MC3) or (NSF and ATP5MF and ATP5PB and ATP5PD and ATP5MC1 and ATP5ME and ATP5MG and ATP5PF) or (ATP5MG and NSF and ATP5MC1 and ATP5PD and ATP5MF and ATP5PF and ATP5ME and ATP5PB) or (NSF and ATP5PD and ATP5ME and ATP5PB and ATP5MG and ATP5PF and ATP5MC3 and ATP5MF) or (NSF and ATP5MF and ATP5PD and ATP5ME and ATP5PB and ATP5MG and ATP5MC3 and ATP5PF) or (ATP5MG and ATP5MC2 and NSF and ATP5PD and ATP5MF and ATP5PB and ATP5PF and ATP5ME) or (NSF and ATP5PD and ATP5PF and ATP5ME and ATP5PB and ATP5MG and ATP5MC3 and ATP5MF) or (NSF and ATP5PF and ATP5PB and ATP5PD and ATP5ME and ATP5MG and ATP5MC2 and ATP5MF) or (ATP5MG and ATP5MC2 and NSF and ATP5PD and ATP5MF and ATP5PF and ATP5ME and ATP5PB) or (ATP5MC3 and NSF and ATP5PB and ATP5PD and ATP5ME and ATP5MG and ATP5MF and ATP5PF) or (ATP5MG and NSF and ATP5PD and ATP5PB and ATP5PF and ATP5MF and ATP5MC3 and ATP5ME) or (NSF and ATP5MF and ATP5PB and ATP5PD and ATP5ME and ATP5MG and ATP5MC2 and ATP5PF) or (NSF and ATP5PD and ATP5MC1 and ATP5ME and ATP5PB and ATP5MG and ATP5MF and ATP5PF) or (ATP5MC3 and ATP5MG and NSF and ATP5PD and ATP5MF and ATP5PB and ATP5PF and ATP5ME) or (ATP5MG and NSF and ATP5MC1 and ATP5MF and ATP5PD and ATP5PF and ATP5ME and ATP5PB) or (NSF and ATP5PB and ATP5PF and ATP5PD and ATP5MC1 and ATP5ME and ATP5MG and ATP5MF) or (NSF and ATP5MF and ATP5PB and ATP5PD and ATP5ME and ATP5MC3 and ATP5MG and ATP5PF) or (ATP5MG and ATP5MC2 and NSF and ATP5PD and ATP5MF and ATP5PB and ATP5PF and ATP5ME) or (ATP5MG and NSF and ATP5MC1 and ATP5PB and ATP5PD and ATP5MF and ATP5PF and ATP5ME) or (ATP5MG and NSF and ATP5PD and ATP5MC2 and ATP5PB and ATP5PF and ATP5MF and ATP5ME) or (ATP5MG and NSF and ATP5MC1 and ATP5PD and ATP5MF and ATP5PF and ATP5ME and ATP5PB) or (NSF and ATP5PD and ATP5ME and ATP5MC3 and ATP5PB and ATP5MG and ATP5MF and ATP5PF) or (ATP5MC2 and NSF and ATP5MF and ATP5PB and ATP5PD and ATP5ME and ATP5MG and ATP5PF) or (NSF and ATP5MF and ATP5PB and ATP5PD and ATP5ME and ATP5MG and ATP5MC3 and ATP5PF) or (ATP5MC3 and ATP5MG and NSF and ATP5PD and ATP5MF and ATP5PF and ATP5PB and ATP5ME) or (NSF and ATP5PB and ATP5PD and ATP5PF and ATP5ME and ATP5MG and ATP5MC3 and ATP5MF) or (ATP5MG and NSF and ATP5PD and ATP5PF and ATP5PB and ATP5MF and ATP5MC3 and ATP5ME) or (NSF and ATP5PB and ATP5PF and ATP5PD and ATP5ME and ATP5MC3 and ATP5MG and ATP5MF) or (NSF and ATP5PB and ATP5PD and ATP5ME and ATP5MC3 and ATP5MG and ATP5MF and ATP5PF) or (NSF and ATP5PF and ATP5PD and ATP5MC1 and ATP5ME and ATP5PB and ATP5MG and ATP5MF) or (ATP5MG and NSF and ATP5MC1 and ATP5PD and ATP5PB and ATP5PF and ATP5MF and ATP5ME) or (ATP5MG and NSF and ATP5PD and ATP5PB and ATP5PF and ATP5MF and ATP5MC1 and ATP5ME) or (ATP5MC3 and NSF and ATP5PB and ATP5PD and ATP5ME and ATP5MG and ATP5MF and ATP5PF) or (ATP5MG and NSF and ATP5PD and ATP5MF and ATP5PF and ATP5MC1 and ATP5ME and ATP5PB) or (ATP5MG and NSF and ATP5MC1 and ATP5PD and ATP5MF and ATP5PF and ATP5PB and ATP5ME) or (ATP5MG and NSF and ATP5PD and ATP5MF and ATP5PF and ATP5ME and ATP5MC3 and ATP5PB) or (ATP5MG and ATP5MC2 and NSF and ATP5PD and ATP5PB and ATP5PF and ATP5MF and ATP5ME) or (ATP5MG and ATP5MC2 and NSF and ATP5PD and ATP5PF and ATP5MF and ATP5PB and ATP5ME) or (ATP5MG and NSF and ATP5MC1 and ATP5PF and ATP5PB and ATP5PD and ATP5MF and ATP5ME) or (ATP5MG and NSF and ATP5MC1 and ATP5PD and ATP5PB and ATP5PF and ATP5MF and ATP5ME) or (ATP5MG and NSF and ATP5PD and ATP5MF and ATP5MC2 and ATP5PB and ATP5PF and ATP5ME) or (NSF and ATP5PB and ATP5PD and ATP5ME and ATP5MG and ATP5MF and ATP5PF and ATP5MC3) or (ATP5MG and NSF and ATP5MC1 and ATP5MF and ATP5PB and ATP5PD and ATP5PF and ATP5ME) or (ATP5MG and NSF and ATP5PD and ATP5PB and ATP5PF and ATP5MF and ATP5ME and ATP5MC3) or (ATP5MG and NSF and ATP5PD and ATP5MF and ATP5PF and ATP5PB and ATP5MC1 and ATP5ME) or (NSF and ATP5PB and ATP5PD and ATP5PF and ATP5ME and ATP5MG and ATP5MC2 and ATP5MF) or (ATP5MC3 and NSF and ATP5PB and ATP5PD and ATP5ME and ATP5MG and ATP5PF and ATP5MF) or (NSF and ATP5PD and ATP5ME and ATP5PB and ATP5MG and ATP5MC2 and ATP5MF and ATP5PF) or (ATP5MG and ATP5MC2 and NSF and ATP5PD and ATP5MF and ATP5PB and ATP5PF and ATP5ME) or (ATP5MC2 and NSF and ATP5MF and ATP5PD and ATP5ME and ATP5PB and ATP5MG and ATP5PF) or (ATP5MG and NSF and ATP5PD and ATP5MF and ATP5MC2 and ATP5PB and ATP5PF and ATP5ME) or (ATP5MG and NSF and ATP5PD and ATP5PB and ATP5MF and ATP5PF and ATP5MC1 and ATP5ME) or (ATP5MC3 and ATP5MG and NSF and ATP5PD and ATP5PB and ATP5MF and ATP5PF and ATP5ME) or (NSF and ATP5PF and ATP5PB and ATP5PD and ATP5ME and ATP5MG and ATP5MF and ATP5MC3) or (ATP5MC3 and NSF and ATP5PD and ATP5ME and ATP5PB and ATP5MG and ATP5MF and ATP5PF) or (ATP5MC2 and NSF and ATP5PB and ATP5PD and ATP5ME and ATP5MG and ATP5PF and ATP5MF) or (ATP5MG and NSF and ATP5PD and ATP5MF and ATP5PB and ATP5PF and ATP5MC1 and ATP5ME) or (NSF and ATP5PD and ATP5MC1 and ATP5ME and ATP5PB and ATP5MG and ATP5PF and ATP5MF) or (ATP5MC3 and NSF and ATP5MF and ATP5PB and ATP5PD and ATP5ME and ATP5MG and ATP5PF) or (ATP5MC2 and NSF and ATP5PB and ATP5PD and ATP5ME and ATP5MG and ATP5MF and ATP5PF) or (NSF and ATP5PB and ATP5PD and ATP5ME and ATP5MG and ATP5MF and ATP5PF and ATP5MC3) or (ATP5MG and NSF and ATP5PD and ATP5MF and ATP5PB and ATP5PF and ATP5ME and ATP5MC3) or (ATP5MC3 and NSF and ATP5PF and ATP5PD and ATP5ME and ATP5PB and ATP5MG and ATP5MF) or (ATP5MG and NSF and ATP5PD and ATP5PB and ATP5MF and ATP5PF and ATP5MC1 and ATP5ME) or (ATP5MG and NSF and ATP5PD and ATP5PF and ATP5MF and ATP5MC2 and ATP5PB and ATP5ME) or (ATP5MG and NSF and ATP5MC1 and ATP5PD and ATP5MF and ATP5PF and ATP5ME and ATP5PB) or (NSF and ATP5PB and ATP5PD and ATP5ME and ATP5MG and ATP5MC2 and ATP5MF and ATP5PF) or (NSF and ATP5MF and ATP5PF and ATP5PB and ATP5PD and ATP5MC1 and ATP5ME and ATP5MG) or (NSF and ATP5PF and ATP5PD and ATP5ME and ATP5PB and ATP5MG and ATP5MF and ATP5MC3) or (ATP5MC3 and NSF and ATP5MF and ATP5PB and ATP5PD and ATP5ME and ATP5MG and ATP5PF) or (ATP5MG and ATP5MC2 and NSF and ATP5PD and ATP5PF and ATP5MF and ATP5ME and ATP5PB) or (NSF and ATP5MF and ATP5PD and ATP5ME and ATP5PB and ATP5MG and ATP5PF and ATP5MC3) or (ATP5MG and NSF and ATP5PD and ATP5MF and ATP5PB and ATP5PF and ATP5MC3 and ATP5ME) or (ATP5MG and NSF and ATP5PD and ATP5MF and ATP5PB and ATP5PF and ATP5MC1 and ATP5ME) or (ATP5MG and ATP5MC2 and NSF and ATP5PD and ATP5PB and ATP5MF and ATP5PF and ATP5ME) or (ATP5MC3 and ATP5MG and NSF and ATP5PD and ATP5MF and ATP5PB and ATP5PF and ATP5ME) or (ATP5MG and NSF and ATP5PD and ATP5PF and ATP5MF and ATP5ME and ATP5MC3 and ATP5PB) or (ATP5MC2 and NSF and ATP5PD and ATP5PF and ATP5ME and ATP5PB and ATP5MG and ATP5MF) or (ATP5MC2 and NSF and ATP5MF and ATP5PB and ATP5PF and ATP5PD and ATP5ME and ATP5MG) or (ATP5MC3 and NSF and ATP5PD and ATP5ME and ATP5PB and ATP5MG and ATP5PF and ATP5MF) or (NSF and ATP5PF and ATP5PB and ATP5PD and ATP5ME and ATP5MC3 and ATP5MG and ATP5MF) or (NSF and ATP5PF and ATP5PD and ATP5ME and ATP5MC3 and ATP5PB and ATP5MG and ATP5MF) or (ATP5MG and NSF and ATP5PD and ATP5MF and ATP5MC3 and ATP5PF and ATP5ME and ATP5PB) or (ATP5MG and NSF and ATP5MC1 and ATP5PF and ATP5PD and ATP5MF and ATP5ME and ATP5PB) or (ATP5MG and NSF and ATP5PD and ATP5PB and ATP5MF and ATP5MC1 and ATP5PF and ATP5ME) or (ATP5MG and NSF and ATP5PD and ATP5PF and ATP5MF and ATP5ME and ATP5MC3 and ATP5PB) or (ATP5MC3 and ATP5MG and NSF and ATP5PD and ATP5MF and ATP5PB and ATP5PF and ATP5ME) or (ATP5MG and NSF and ATP5MC1 and ATP5PB and ATP5PD and ATP5MF and ATP5PF and ATP5ME) or (ATP5MG and NSF and ATP5PD and ATP5MF and ATP5PB and ATP5MC1 and ATP5PF and ATP5ME) or (NSF and ATP5MF and ATP5PD and ATP5ME and ATP5PB and ATP5MG and ATP5PF and ATP5MC3) or (NSF and ATP5PB and ATP5PD and ATP5ME and ATP5MG and ATP5MC3 and ATP5MF and ATP5PF) or (ATP5MG and ATP5MC2 and NSF and ATP5PD and ATP5MF and ATP5PF and ATP5ME and ATP5PB) or (ATP5MG and NSF and ATP5PD and ATP5PB and ATP5PF and ATP5MF and ATP5ME and ATP5MC3) or (ATP5MC3 and NSF and ATP5MF and ATP5PF and ATP5PD and ATP5ME and ATP5PB and ATP5MG) or (NSF and ATP5PB and ATP5PF and ATP5PD and ATP5ME and ATP5MG and ATP5MC3 and ATP5MF) or (ATP5MG and NSF and ATP5PD and ATP5MF and ATP5PF and ATP5MC3 and ATP5ME and ATP5PB) or (ATP5MC3 and ATP5MG and NSF and ATP5PD and ATP5PB and ATP5MF and ATP5PF and ATP5ME) or (ATP5MG and NSF and ATP5MC1 and ATP5PD and ATP5PF and ATP5MF and ATP5ME and ATP5PB) or (NSF and ATP5MF and ATP5PB and ATP5PD and ATP5ME and ATP5MG and ATP5MC3 and ATP5PF) or (ATP5MG and NSF and ATP5PD and ATP5PB and ATP5MF and ATP5MC3 and ATP5PF and ATP5ME) or (ATP5MG and NSF and ATP5PD and ATP5MF and ATP5PF and ATP5MC3 and ATP5ME and ATP5PB) or (ATP5MG and NSF and ATP5MC1 and ATP5PF and ATP5MF and ATP5PD and ATP5ME and ATP5PB) or (ATP5MC2 and NSF and ATP5PB and ATP5PD and ATP5ME and ATP5MG and ATP5MF and ATP5PF) or (ATP5MG and ATP5MC2 and NSF and ATP5PD and ATP5MF and ATP5PB and ATP5PF and ATP5ME) or (NSF and ATP5PB and ATP5PD and ATP5ME and ATP5MG and ATP5MC2 and ATP5MF and ATP5PF) or (NSF and ATP5PB and ATP5PD and ATP5ME and ATP5MC3 and ATP5MG and ATP5PF and ATP5MF) or (ATP5MG and NSF and ATP5PD and ATP5MF and ATP5PF and ATP5MC1 and ATP5ME and ATP5PB) or (ATP5MG and NSF and ATP5PD and ATP5MF and ATP5PF and ATP5ME and ATP5MC3 and ATP5PB) or (ATP5MG and NSF and ATP5PD and ATP5MF and ATP5MC2 and ATP5PB and ATP5PF and ATP5ME) or (NSF and ATP5PB and ATP5PD and ATP5ME and ATP5MC3 and ATP5MG and ATP5MF and ATP5PF) or (ATP5MG and NSF and ATP5PD and ATP5PB and ATP5PF and ATP5MF and ATP5ME and ATP5MC3) or (ATP5MG and NSF and ATP5MC1 and ATP5PD and ATP5MF and ATP5PB and ATP5PF and ATP5ME) or (ATP5MG and NSF and ATP5PD and ATP5MF and ATP5PF and ATP5ME and ATP5MC3 and ATP5PB) or (ATP5MG and NSF and ATP5PD and ATP5MF and ATP5PB and ATP5MC2 and ATP5PF and ATP5ME) or (NSF and ATP5PD and ATP5MC1 and ATP5ME and ATP5PB and ATP5MG and ATP5MF and ATP5PF) or (ATP5MG and ATP5MC2 and NSF and ATP5PD and ATP5PB and ATP5MF and ATP5PF and ATP5ME) or (ATP5MC3 and NSF and ATP5PB and ATP5PD and ATP5PF and ATP5ME and ATP5MG and ATP5MF) or (NSF and ATP5MF and ATP5PB and ATP5PD and ATP5ME and ATP5MC3 and ATP5MG and ATP5PF) or (NSF and ATP5PD and ATP5MC1 and ATP5ME and ATP5PB and ATP5MG and ATP5MF and ATP5PF) or (NSF and ATP5MF and ATP5PB and ATP5PD and ATP5MC1 and ATP5ME and ATP5MG and ATP5PF) or (ATP5MG and NSF and ATP5MC1 and ATP5PD and ATP5MF and ATP5PB and ATP5PF and ATP5ME) or (ATP5MG and NSF and ATP5MC1 and ATP5PD and ATP5PB and ATP5PF and ATP5MF and ATP5ME) or (ATP5MC3 and NSF and ATP5MF and ATP5PF and ATP5PB and ATP5PD and ATP5ME and ATP5MG) or (ATP5MG and NSF and ATP5PD and ATP5MF and ATP5PF and ATP5ME and ATP5MC3 and ATP5PB) or (ATP5MG and NSF and ATP5MC1 and ATP5PD and ATP5PB and ATP5MF and ATP5PF and ATP5ME) or (ATP5MG and NSF and ATP5PD and ATP5PB and ATP5MF and ATP5PF and ATP5MC1 and ATP5ME) or (ATP5MC3 and ATP5MG and NSF and ATP5PD and ATP5MF and ATP5PB and ATP5PF and ATP5ME) or (ATP5MG and NSF and ATP5PD and ATP5PB and ATP5MF and ATP5PF and ATP5ME and ATP5MC3) or (NSF and ATP5PB and ATP5PF and ATP5PD and ATP5ME and ATP5MG and ATP5MC2 and ATP5MF) or (ATP5MC3 and NSF and ATP5PB and ATP5PD and ATP5PF and ATP5ME and ATP5MG and ATP5MF) or (ATP5MC2 and NSF and ATP5MF and ATP5PF and ATP5PB and ATP5PD and ATP5ME and ATP5MG) or (ATP5MG and ATP5MC2 and NSF and ATP5PD and ATP5PF and ATP5MF and ATP5ME and ATP5PB) or (NSF and ATP5MF and ATP5PB and ATP5PD and ATP5ME and ATP5MC3 and ATP5MG and ATP5PF) or (ATP5MG and NSF and ATP5PD and ATP5PB and ATP5MF and ATP5PF and ATP5MC1 and ATP5ME) or (ATP5MC2 and NSF and ATP5PB and ATP5PD and ATP5ME and ATP5MG and ATP5PF and ATP5MF) or (ATP5MG and NSF and ATP5PD and ATP5MF and ATP5PB and ATP5PF and ATP5MC1 and ATP5ME) or (ATP5MG and NSF and ATP5MC1 and ATP5PD and ATP5MF and ATP5PB and ATP5PF and ATP5ME) or (ATP5MG and NSF and ATP5PD and ATP5MF and ATP5MC2 and ATP5PF and ATP5ME and ATP5PB) or (ATP5MC3 and NSF and ATP5PB and ATP5PD and ATP5ME and ATP5MG and ATP5PF and ATP5MF) or (ATP5MG and NSF and ATP5PD and ATP5MF and ATP5MC2 and ATP5PF and ATP5ME and ATP5PB) or (NSF and ATP5PB and ATP5PD and ATP5MC1 and ATP5ME and ATP5MG and ATP5MF and ATP5PF) or (ATP5MG and NSF and ATP5PD and ATP5MF and ATP5PB and ATP5PF and ATP5ME and ATP5MC3) or (ATP5MG and NSF and ATP5PD and ATP5MF and ATP5MC2 and ATP5PB and ATP5PF and ATP5ME) or (NSF and ATP5PD and ATP5PF and ATP5ME and ATP5PB and ATP5MG and ATP5MC2 and ATP5MF) or (ATP5MG and ATP5MC2 and NSF and ATP5PD and ATP5PB and ATP5PF and ATP5MF and ATP5ME) or (ATP5MG and NSF and ATP5PD and ATP5PB and ATP5PF and ATP5MF and ATP5ME and ATP5MC3) or (ATP5MG and NSF and ATP5PD and ATP5MF and ATP5MC3 and ATP5PF and ATP5ME and ATP5PB) or (ATP5MG and ATP5MC2 and NSF and ATP5PD and ATP5PF and ATP5PB and ATP5MF and ATP5ME) or (NSF and ATP5PB and ATP5PD and ATP5ME and ATP5MG and ATP5PF and ATP5MC3 and ATP5MF) or (ATP5MG and NSF and ATP5PD and ATP5PF and ATP5MF and ATP5PB and ATP5ME and ATP5MC3) or (NSF and ATP5PD and ATP5ME and ATP5PB and ATP5MG and ATP5MC3 and ATP5MF and ATP5PF) or (NSF and ATP5PD and ATP5MC1 and ATP5ME and ATP5PB and ATP5MG and ATP5PF and ATP5MF) or (ATP5MG and NSF and ATP5PD and ATP5PB and ATP5PF and ATP5MF and ATP5ME and ATP5MC3) or (ATP5MG and NSF and ATP5PD and ATP5PB and ATP5MC2 and ATP5PF and ATP5MF and ATP5ME) or (ATP5MC3 and NSF and ATP5PD and ATP5ME and ATP5PB and ATP5MG and ATP5MF and ATP5PF) or (ATP5MG and NSF and ATP5MC1 and ATP5PB and ATP5PD and ATP5PF and ATP5MF and ATP5ME) or (ATP5MC2 and NSF and ATP5PF and ATP5PB and ATP5PD and ATP5ME and ATP5MG and ATP5MF) or (ATP5MG and NSF and ATP5PD and ATP5PF and ATP5MF and ATP5MC3 and ATP5ME and ATP5PB) or (NSF and ATP5PB and ATP5PD and ATP5MC1 and ATP5ME and ATP5MG and ATP5PF and ATP5MF) or (ATP5MC3 and NSF and ATP5MF and ATP5PB and ATP5PF and ATP5PD and ATP5ME and ATP5MG) or (ATP5MG and NSF and ATP5PD and ATP5PB and ATP5PF and ATP5MF and ATP5MC3 and ATP5ME) or (ATP5MG and NSF and ATP5MC1 and ATP5PD and ATP5MF and ATP5PF and ATP5ME and ATP5PB) or (NSF and ATP5MF and ATP5PB and ATP5PD and ATP5ME and ATP5MG and ATP5MC2 and ATP5PF) or (ATP5MG and NSF and ATP5PD and ATP5PB and ATP5MF and ATP5MC2 and ATP5PF and ATP5ME) or (ATP5MG and NSF and ATP5PD and ATP5MF and ATP5PB and ATP5PF and ATP5MC1 and ATP5ME) or (ATP5MG and ATP5MC2 and NSF and ATP5PD and ATP5MF and ATP5PF and ATP5ME and ATP5PB) or (ATP5MG and NSF and ATP5MC1 and ATP5MF and ATP5PD and ATP5PF and ATP5ME and ATP5PB) or (NSF and ATP5PF and ATP5PD and ATP5ME and ATP5PB and ATP5MG and ATP5MC2 and ATP5MF)or (ATP5MG and NSF and ATP5PD and ATP5MF and ATP5MC2 and ATP5PB and ATP5PF and ATP5ME) or (ATP5MC3 and ATP5MG and NSF and ATP5PD and ATP5PB and ATP5PF and ATP5MF and ATP5ME) or (ATP5MG and NSF and ATP5MC1 and ATP5PB and ATP5PF and ATP5PD and ATP5MF and ATP5ME) or (ATP5MG and NSF and ATP5PD and ATP5MF and ATP5MC1 and ATP5PF and ATP5ME and ATP5PB) or (ATP5MC3 and ATP5MG and NSF and ATP5PD and ATP5MF and ATP5PF and ATP5ME and ATP5PB) or (NSF and ATP5PB and ATP5PD and ATP5ME and ATP5MG and ATP5MC2 and ATP5MF and ATP5PF) or (ATP5MC3 and ATP5MG and NSF and ATP5PD and ATP5PF and ATP5MF and ATP5ME and ATP5PB) or (ATP5MG and NSF and ATP5PD and ATP5MF and ATP5MC3 and ATP5PF and ATP5ME and ATP5PB) or (ATP5MG and NSF and ATP5PD and ATP5PB and ATP5MF and ATP5MC3 and ATP5PF and ATP5ME) or (ATP5MG and NSF and ATP5PD and ATP5PF and ATP5MF and ATP5ME and ATP5MC3 and ATP5PB) or (ATP5MG and NSF and ATP5PD and ATP5MF and ATP5PB and ATP5PF and ATP5ME and ATP5MC3) or (NSF and ATP5PB and ATP5PD and ATP5ME and ATP5MG and ATP5MF and ATP5PF and ATP5MC3) or (NSF and ATP5MF and ATP5PB and ATP5PD and ATP5PF and ATP5ME and ATP5MG and ATP5MC2) or (ATP5MG and NSF and ATP5MC1 and ATP5PD and ATP5MF and ATP5PF and ATP5ME and ATP5PB) or (NSF and ATP5PB and ATP5PD and ATP5PF and ATP5MC1 and ATP5ME and ATP5MG and ATP5MF) or (ATP5MG and NSF and ATP5MC1 and ATP5PD and ATP5PB and ATP5MF and ATP5PF and ATP5ME) or (ATP5MG and NSF and ATP5PD and ATP5MF and ATP5PF and ATP5MC2 and ATP5ME and ATP5PB) or (ATP5MG and NSF and ATP5MC1 and ATP5PD and ATP5PB and ATP5MF and ATP5PF and ATP5ME) or (NSF and ATP5PB and ATP5PD and ATP5PF and ATP5ME and ATP5MC3 and ATP5MG and ATP5MF) or (NSF and ATP5PD and ATP5ME and ATP5MC3 and ATP5PB and ATP5MG and ATP5MF and ATP5PF) or (ATP5MG and NSF and ATP5MC1 and ATP5PD and ATP5MF and ATP5PF and ATP5ME and ATP5PB) or (NSF and ATP5PB and ATP5PF and ATP5PD and ATP5ME and ATP5MG and ATP5MF and ATP5MC3) or (ATP5MG and NSF and ATP5PD and ATP5MC2 and ATP5PB and ATP5MF and ATP5PF and ATP5ME) or (NSF and ATP5PD and ATP5ME and ATP5MC3 and ATP5PB and ATP5MG and ATP5PF and ATP5MF) or (ATP5MG and NSF and ATP5PD and ATP5MF and ATP5PB and ATP5MC3 and ATP5PF and ATP5ME) or (ATP5MC3 and ATP5MG and NSF and ATP5PD and ATP5MF and ATP5PB and ATP5PF and ATP5ME) or (ATP5MG and NSF and ATP5PD and ATP5PB and ATP5MF and ATP5MC3 and ATP5PF and ATP5ME) or (ATP5MC2 and NSF and ATP5MF and ATP5PD and ATP5PF and ATP5ME and ATP5PB and ATP5MG) or (ATP5MG and NSF and ATP5PD and ATP5MF and ATP5PB and ATP5MC3 and ATP5PF and ATP5ME) or (NSF and ATP5PB and ATP5PD and ATP5ME and ATP5MC3 and ATP5MG and ATP5MF and ATP5PF) or (ATP5MC3 and ATP5MG and NSF and ATP5PD and ATP5MF and ATP5PB and ATP5PF and ATP5ME) or (ATP5MG and NSF and ATP5PD and ATP5MF and ATP5PF and ATP5MC1 and ATP5ME and ATP5PB) or (ATP5MG and NSF and ATP5PD and ATP5MF and ATP5PB and ATP5PF and ATP5MC1 and ATP5ME)or (NSF and ATP5PB and ATP5PD and ATP5MC1 and ATP5ME and ATP5MG and ATP5PF and ATP5MF) or (ATP5MG and NSF and ATP5PD and ATP5MF and ATP5PB and ATP5PF and ATP5MC1 and ATP5ME) or (ATP5MG and ATP5MC2 and NSF and ATP5PD and ATP5MF and ATP5PF and ATP5ME and ATP5PB) or (ATP5MG and NSF and ATP5PD and ATP5MF and ATP5MC3 and ATP5PF and ATP5ME and ATP5PB) or (ATP5MG and NSF and ATP5PD and ATP5MF and ATP5PB and ATP5MC2 and ATP5PF and ATP5ME) or (ATP5MG and NSF and ATP5PD and ATP5MF and ATP5MC2 and ATP5PF and ATP5ME and ATP5PB) or (ATP5MG and NSF and ATP5PD and ATP5PB and ATP5PF and ATP5MF and ATP5MC3 and ATP5ME) or (ATP5MG and ATP5MC2 and NSF and ATP5PD and ATP5PB and ATP5PF and ATP5MF and ATP5ME) or (ATP5MC3 and ATP5MG and NSF and ATP5PD and ATP5MF and ATP5PB and ATP5PF and ATP5ME) or (ATP5MC3 and NSF and ATP5PF and ATP5PB and ATP5PD and ATP5ME and ATP5MG and ATP5MF) or (NSF and ATP5PD and ATP5ME and ATP5MC3 and ATP5PB and ATP5MG and ATP5MF and ATP5PF) or (ATP5MC2 and NSF and ATP5PB and ATP5PF and ATP5PD and ATP5ME and ATP5MG and ATP5MF)or (ATP5MG and NSF and ATP5MC1 and ATP5MF and ATP5PD and ATP5PF and ATP5ME and ATP5PB) or (ATP5MC3 and NSF and ATP5MF and ATP5PB and ATP5PD and ATP5ME and ATP5MG and ATP5PF) or (NSF and ATP5MF and ATP5PB and ATP5PD and ATP5ME and ATP5MG and ATP5MC2 and ATP5PF) or (ATP5MG and NSF and ATP5MC1 and ATP5MF and ATP5PB and ATP5PD and ATP5PF and ATP5ME) or (ATP5MG and NSF and ATP5MC1 and ATP5MF and ATP5PB and ATP5PD and ATP5PF and ATP5ME) or (ATP5MG and NSF and ATP5MC1 and ATP5PD and ATP5MF and ATP5PB and ATP5PF and ATP5ME) or (ATP5MC3 and NSF and ATP5MF and ATP5PD and ATP5ME and ATP5PB and ATP5MG and ATP5PF) or (ATP5MC2 and NSF and ATP5PB and ATP5PF and ATP5PD and ATP5ME and ATP5MG and ATP5MF) or (ATP5MC3 and NSF and ATP5PB and ATP5PD and ATP5ME and ATP5MG and ATP5MF and ATP5PF) or (NSF and ATP5PD and ATP5MC1 and ATP5ME and ATP5PB and ATP5MG and ATP5MF and ATP5PF) or (ATP5MG and NSF and ATP5MC1 and ATP5PB and ATP5PD and ATP5MF and ATP5PF and ATP5ME) or (NSF and ATP5PB and ATP5PD and ATP5ME and ATP5MG and ATP5MC2 and ATP5PF and ATP5MF) or (NSF and ATP5PD and ATP5ME and ATP5MC3 and ATP5PB and ATP5MG and ATP5PF and ATP5MF) or (ATP5MC2 and NSF and ATP5PB and ATP5PD and ATP5ME and ATP5MG and ATP5MF and ATP5PF) or (NSF and ATP5MF and ATP5PF and ATP5PB and ATP5PD and ATP5ME and ATP5MG and ATP5MC2) or (NSF and ATP5PB and ATP5PD and ATP5MC1 and ATP5ME and ATP5MG and ATP5MF and ATP5PF) or (NSF and ATP5PB and ATP5PD and ATP5ME and ATP5MG and ATP5MF and ATP5PF and ATP5MC3) or (NSF and ATP5PF and ATP5PD and ATP5MC1 and ATP5ME and ATP5PB and ATP5MG and ATP5MF) or (ATP5MG and NSF and ATP5MC1 and ATP5PD and ATP5PF and ATP5MF and ATP5ME and ATP5PB) or (ATP5MG and NSF and ATP5PD and ATP5MF and ATP5PB and ATP5MC3 and ATP5PF and ATP5ME) or (ATP5MG and NSF and ATP5MC1 and ATP5PD and ATP5PF and ATP5PB and ATP5MF and ATP5ME) or (ATP5MG and NSF and ATP5PD and ATP5MF and ATP5PB and ATP5MC2 and ATP5PF and ATP5ME) or (ATP5MC2 and NSF and ATP5PB and ATP5PD and ATP5PF and ATP5ME and ATP5MG and ATP5MF) or (ATP5MG and NSF and ATP5MC1 and ATP5MF and ATP5PD and ATP5PF and ATP5ME and ATP5PB) or (ATP5MC3 and ATP5MG and NSF and ATP5PD and ATP5PB and ATP5PF and ATP5MF and ATP5ME) or (ATP5MG and NSF and ATP5PD and ATP5PB and ATP5PF and ATP5MF and ATP5MC1 and ATP5ME) or (ATP5MC3 and ATP5MG and NSF and ATP5PD and ATP5PB and ATP5MF and ATP5PF and ATP5ME) or (ATP5MC2 and NSF and ATP5PD and ATP5ME and ATP5PB and ATP5MG and ATP5MF and ATP5PF) or (ATP5MG and NSF and ATP5PD and ATP5PF and ATP5MF and ATP5MC1 and ATP5ME and ATP5PB) or (NSF and ATP5PD and ATP5ME and ATP5PB and ATP5MG and ATP5MF and ATP5PF and ATP5MC3) or (ATP5MG and NSF and ATP5PD and ATP5MF and ATP5PF and ATP5ME and ATP5MC3 and ATP5PB) or (ATP5MG and ATP5MC2 and NSF and ATP5PD and ATP5MF and ATP5PB and ATP5PF and ATP5ME) or (ATP5MC3 and ATP5MG and NSF and ATP5PD and ATP5MF and ATP5PF and ATP5ME and ATP5PB) or (NSF and ATP5PB and ATP5PD and ATP5PF and ATP5MC1 and ATP5ME and ATP5MG and ATP5MF) or (ATP5MG and NSF and ATP5PD and ATP5PB and ATP5MF and ATP5PF and ATP5MC3 and ATP5ME) or (ATP5MG and NSF and ATP5MC1 and ATP5PD and ATP5PB and ATP5MF and ATP5PF and ATP5ME) or (ATP5MG and ATP5MC2 and NSF and ATP5PD and ATP5MF and ATP5PB and ATP5PF and ATP5ME) or (ATP5MG and NSF and ATP5PD and ATP5MF and ATP5PB and ATP5MC2 and ATP5PF and ATP5ME) or (NSF and ATP5MF and ATP5PB and ATP5PF and ATP5PD and ATP5MC1 and ATP5ME and ATP5MG) or (ATP5MG and NSF and ATP5MC1 and ATP5PB and ATP5PD and ATP5PF and ATP5MF and ATP5ME) or (ATP5MG and NSF and ATP5PD and ATP5PB and ATP5MF and ATP5PF and ATP5ME and ATP5MC3) or (ATP5MC3 and ATP5MG and NSF and ATP5PD and ATP5PB and ATP5MF and ATP5PF and ATP5ME) or (ATP5MG and NSF and ATP5PD and ATP5MC2 and ATP5PF and ATP5MF and ATP5ME and ATP5PB) or (ATP5MG and NSF and ATP5MC1 and ATP5MF and ATP5PB and ATP5PD and ATP5PF and ATP5ME) or (ATP5MG and NSF and ATP5MC1 and ATP5MF and ATP5PB and ATP5PD and ATP5PF and ATP5ME) or (ATP5MG and NSF and ATP5PD and ATP5MF and ATP5MC2 and ATP5PF and ATP5ME and ATP5PB) or (ATP5MG and NSF and ATP5PD and ATP5MF and ATP5PB and ATP5PF and ATP5ME and ATP5MC3) or (ATP5MC3 and ATP5MG and NSF and ATP5PD and ATP5MF and ATP5PF and ATP5ME and ATP5PB) or (ATP5MC2 and NSF and ATP5PB and ATP5PD and ATP5ME and ATP5MG and ATP5PF and ATP5MF) or (NSF and ATP5MF and ATP5PB and ATP5PD and ATP5PF and ATP5MC1 and ATP5ME and ATP5MG) or (NSF and ATP5MF and ATP5PD and ATP5PF and ATP5ME and ATP5PB and ATP5MG and ATP5MC3) or (ATP5MG and NSF and ATP5PD and ATP5MF and ATP5PB and ATP5PF and ATP5ME and ATP5MC3) or (ATP5MG and NSF and ATP5PD and ATP5PB and ATP5MF and ATP5MC2 and ATP5PF and ATP5ME) or (ATP5MG and NSF and ATP5PD and ATP5MF and ATP5PF and ATP5MC1 and ATP5ME and ATP5PB) or (ATP5MG and NSF and ATP5PD and ATP5MF and ATP5PB and ATP5MC3 and ATP5PF and ATP5ME) or (ATP5MC3 and ATP5MG and NSF and ATP5PD and ATP5PF and ATP5MF and ATP5ME and ATP5PB) or (ATP5MC3 and ATP5MG and NSF and ATP5PD and ATP5MF and ATP5PB and ATP5PF and ATP5ME) or (ATP5MG and ATP5MC2 and NSF and ATP5PD and ATP5MF and ATP5PF and ATP5ME and ATP5PB) or (ATP5MC3 and NSF and ATP5PB and ATP5PD and ATP5PF and ATP5ME and ATP5MG and ATP5MF) or (ATP5MC3 and NSF and ATP5PB and ATP5PD and ATP5ME and ATP5MG and ATP5MF and ATP5PF) or (NSF and ATP5MF and ATP5PB and ATP5PD and ATP5ME and ATP5MG and ATP5MC2 and ATP5PF) or (NSF and ATP5PB and ATP5PD and ATP5PF and ATP5ME and ATP5MC3 and ATP5MG and ATP5MF) or (ATP5MG and NSF and ATP5PD and ATP5MF and ATP5PB and ATP5PF and ATP5ME and ATP5MC3) or (ATP5MG and ATP5MC2 and NSF and ATP5PD and ATP5MF and ATP5PF and ATP5ME and ATP5PB) or (ATP5MG and NSF and ATP5PD and ATP5PB and ATP5MF and ATP5PF and ATP5ME and ATP5MC3) or (NSF and ATP5MF and ATP5PB and ATP5PD and ATP5PF and ATP5MC1 and ATP5ME and ATP5MG) or (ATP5MC2 and NSF and ATP5PB and ATP5PD and ATP5PF and ATP5ME and ATP5MG and ATP5MF) or (ATP5MG and NSF and ATP5PD and ATP5MC2 and ATP5PF and ATP5MF and ATP5ME and ATP5PB) or (ATP5MG and NSF and ATP5MC1 and ATP5PD and ATP5PB and ATP5MF and ATP5PF and ATP5ME) or (ATP5MG and ATP5MC2 and NSF and ATP5PD and ATP5PB and ATP5MF and ATP5PF and ATP5ME) or (NSF and ATP5MF and ATP5PB and ATP5PD and ATP5ME and ATP5MG and ATP5MC2 and ATP5PF) or (ATP5MC3 and NSF and ATP5PF and ATP5PD and ATP5ME and ATP5PB and ATP5MG and ATP5MF) or (ATP5MG and NSF and ATP5MC1 and ATP5PB and ATP5PD and ATP5PF and ATP5MF and ATP5ME) or (ATP5MG and NSF and ATP5MC1 and ATP5PD and ATP5MF and ATP5PB and ATP5PF and ATP5ME) or (ATP5MG and NSF and ATP5MC1 and ATP5PB and ATP5MF and ATP5PD and ATP5PF and ATP5ME) or (ATP5MG and NSF and ATP5PD and ATP5PB and ATP5PF and ATP5MF and ATP5MC1 and ATP5ME) or (ATP5MG and NSF and ATP5PD and ATP5MF and ATP5PB and ATP5PF and ATP5ME and ATP5MC3) or (ATP5MC2 and NSF and ATP5MF and ATP5PB and ATP5PD and ATP5PF and ATP5ME and ATP5MG) or (NSF and ATP5PF and ATP5PD and ATP5ME and ATP5PB and ATP5MG and ATP5MC2 and ATP5MF) or (ATP5MG and NSF and ATP5MC1 and ATP5MF and ATP5PD and ATP5PF and ATP5ME and ATP5PB) or (ATP5MG and NSF and ATP5PD and ATP5PB and ATP5MC2 and ATP5MF and ATP5PF and ATP5ME) or (ATP5MC3 and ATP5MG and NSF and ATP5PD and ATP5MF and ATP5PB and ATP5PF and ATP5ME) or (NSF and ATP5PD and ATP5ME and ATP5PB and ATP5MG and ATP5MF and ATP5MC3 and ATP5PF) or (ATP5MG and ATP5MC2 and NSF and ATP5PD and ATP5MF and ATP5PF and ATP5ME and ATP5PB) or (ATP5MC2 and NSF and ATP5PB and ATP5PD and ATP5ME and ATP5MG and ATP5MF and ATP5PF) or (NSF and ATP5MF and ATP5PB and ATP5PD and ATP5PF and ATP5ME and ATP5MG and ATP5MC3) or (ATP5MG and NSF and ATP5PD and ATP5PB and ATP5MF and ATP5MC3 and ATP5PF and ATP5ME) or (ATP5MC2 and NSF and ATP5PB and ATP5PD and ATP5ME and ATP5MG and ATP5MF and ATP5PF) or (NSF and ATP5PF and ATP5PD and ATP5ME and ATP5MC3 and ATP5PB and ATP5MG and ATP5MF) or (ATP5MC2 and NSF and ATP5MF and ATP5PF and ATP5PD and ATP5ME and ATP5PB and ATP5MG) or (NSF and ATP5PB and ATP5PD and ATP5ME and ATP5MG and ATP5MC2 and ATP5PF and ATP5MF) or (ATP5MG and NSF and ATP5MC1 and ATP5PD and ATP5PF and ATP5MF and ATP5ME and ATP5PB) or (ATP5MC2 and NSF and ATP5PD and ATP5ME and ATP5PB and ATP5MG and ATP5MF and ATP5PF) or (NSF and ATP5PB and ATP5PD and ATP5PF and ATP5ME and ATP5MG and ATP5MC3 and ATP5MF) or (NSF and ATP5MF and ATP5PB and ATP5PF and ATP5PD and ATP5ME and ATP5MG and ATP5MC2) or (NSF and ATP5MF and ATP5PD and ATP5PF and ATP5ME and ATP5PB and ATP5MG and ATP5MC2) or (NSF and ATP5PD and ATP5PF and ATP5MC1 and ATP5ME and ATP5PB and ATP5MG and ATP5MF) or (ATP5MC3 and ATP5MG and NSF and ATP5PD and ATP5MF and ATP5PB and ATP5PF and ATP5ME) or (ATP5MG and NSF and ATP5MC1 and ATP5PD and ATP5PF and

Subsystem: Transport